Pathway: Porphyrin metabolism - Bacillus subtilis subsp. subtilis RO-NN-1
KEGG pathway bsr00860
Organism: Bacillus subtilis subsp. subtilis RO-NN-1 (Prokaryotes > Bacteria > Bacilli > Bacillus)
Derived from the reference map by orthology, which does not show that the pathway is active here.
Class: Metabolism > Metabolism of cofactors and vitamins

Porphyrins are a group of chemical compounds with the backbone ring structure consisting of four linked pyrrole units. Metal complexes of porphyrins, as well as those of corrinoids with the one-carbon shorter ring structure, play important biological roles. They include iron-containing heme, magnesium-containing chlorophyll, nickel-containing coenzyme F430 and cobalt-containing cobamide (such as vitamin B12 coenzyme) as shown in this map.

Heme biosynthesis, bacteria, glutamyl-tRNA => coproporphyrin III => heme (module M00926, complete in this genome):
1. L-Glutamyl-tRNA(Glu) => (S)-4-Amino-5-oxopentanoate. L-Glutamyl-tRNA(Glu) + NADPH + H+ <=> (S)-4-Amino-5-oxopentanoate + tRNA(Glu) + NADP+ (R04109, EC 1.2.1.70). Catalysed by glutamyl-tRNA reductase: hemA (I33_2867).
2. (S)-4-Amino-5-oxopentanoate => 5-Aminolevulinate. 5-Aminolevulinate <=> (S)-4-Amino-5-oxopentanoate (R02272, EC 5.4.3.8). Catalysed by glutamate-1-semialdehyde 2,1-aminomutase: I33_2862, I33_0974.
3. 5-Aminolevulinate => Porphobilinogen. 2 5-Aminolevulinate <=> Porphobilinogen + 2 H2O (R00036, EC 4.2.1.24). Catalysed by porphobilinogen synthase: hemB (I33_2863).
4. Porphobilinogen => Hydroxymethylbilane. 4 Porphobilinogen + H2O <=> Hydroxymethylbilane + 4 Ammonia (R00084, EC 2.5.1.61). Catalysed by hydroxymethylbilane synthase: hemC (I33_2865).
5. Hydroxymethylbilane => Uroporphyrinogen III. Hydroxymethylbilane <=> Uroporphyrinogen III + H2O (R03165, EC 4.2.1.75). Catalysed by uroporphyrinogen-III synthase: I33_1376, I33_2864; uroporphyrinogen III methyltransferase / synthase: I33_0373.
6. Uroporphyrinogen III => Coproporphyrinogen III. Uroporphyrinogen III <=> Coproporphyrinogen III + 4 CO2 (R03197, EC 4.1.1.37). Catalysed by uroporphyrinogen decarboxylase: hemE (I33_1143).
7. Coproporphyrinogen III => Coproporphyrin III. Coproporphyrinogen III + 3 Oxygen <=> Coproporphyrin III + 3 Hydrogen peroxide (R04178, EC 1.3.3.15). Catalysed by protoporphyrinogen/coproporphyrinogen III oxidase: hemG (I33_1146).
8. Coproporphyrin III => Fe-coproporphyrin III. Fe-coproporphyrin III + 2 H+ <=> Coproporphyrin III + Fe2+ (R11329, EC 4.99.1.9). Catalysed by protoporphyrin/coproporphyrin ferrochelatase: hemH (I33_1145).
9. Fe-coproporphyrin III => Heme. Fe-coproporphyrin III + 2 Hydrogen peroxide <=> Heme + 2 CO2 + 4 H2O (R11522, EC 1.3.98.5). Catalysed by hydrogen peroxide-dependent heme synthase: I33_3915.

Siroheme biosynthesis, glutamyl-tRNA => siroheme (module M00846, complete in this genome):
1. L-Glutamyl-tRNA(Glu) => (S)-4-Amino-5-oxopentanoate. Reaction R04109 (hemA), as in step 1 of module M00926.
2. (S)-4-Amino-5-oxopentanoate => 5-Aminolevulinate. Reaction R02272 (I33_2862, I33_0974), as in step 2 of module M00926.
3. 5-Aminolevulinate => Porphobilinogen. Reaction R00036 (hemB), as in step 3 of module M00926.
4. Porphobilinogen => Hydroxymethylbilane. Reaction R00084 (hemC), as in step 4 of module M00926.
5. Hydroxymethylbilane => Uroporphyrinogen III. Reaction R03165 (I33_1376, I33_2864, I33_0373), as in step 5 of module M00926.
6. Uroporphyrinogen III => Precorrin 2. 2 S-Adenosyl-L-methionine + Uroporphyrinogen III <=> 2 S-Adenosyl-L-homocysteine + Precorrin 2 (R03194, EC 2.1.1.107). Catalysed by uroporphyrin-III C-methyltransferase: cobA (I33_1748); uroporphyrinogen III methyltransferase / synthase: I33_0373.
7. Precorrin 2 => Sirohydrochlorin. Precorrin 2 + NAD+ <=> Sirohydrochlorin + NADH + H+ (R03947, EC 1.3.1.76). Catalysed by precorrin-2 dehydrogenase: I33_1750.
8. Sirohydrochlorin => Siroheme. Siroheme + 2 H+ <=> Fe2+ + Sirohydrochlorin (R02864, EC 4.99.1.4). Catalysed by sirohydrochlorin ferrochelatase: I33_1749.

Heme biosynthesis, plants and bacteria, glutamate => heme (module M00121, partly present):
1. L-Glutamate => L-Glutamyl-tRNA(Glu). Reaction R05578. No gene is listed for this step.
2. L-Glutamyl-tRNA(Glu) => (S)-4-Amino-5-oxopentanoate. Reaction R04109 (hemA), as in step 1 of module M00926.
3. (S)-4-Amino-5-oxopentanoate => 5-Aminolevulinate. Reaction R02272 (I33_2862, I33_0974), as in step 2 of module M00926.
4. 5-Aminolevulinate => Porphobilinogen. Reaction R00036 (hemB), as in step 3 of module M00926.
5. Porphobilinogen => Hydroxymethylbilane. Reaction R00084 (hemC), as in step 4 of module M00926.
6. Hydroxymethylbilane => Uroporphyrinogen III. Reaction R03165 (I33_1376, I33_2864, I33_0373), as in step 5 of module M00926.
7. Uroporphyrinogen III => Coproporphyrinogen III. Reaction R03197 (hemE), as in step 6 of module M00926.
8. Coproporphyrinogen III => Protoporphyrinogen IX. Coproporphyrinogen III + 2 S-Adenosyl-L-methionine <=> Protoporphyrinogen IX + 2 CO2 + 2 L-Methionine + 2 5'-Deoxyadenosine (R06895, EC 1.3.98.3). Catalysed by oxygen-independent coproporphyrinogen III oxidase: I33_1111, I33_2634.
9. Protoporphyrinogen IX => Protoporphyrin. Protoporphyrinogen IX + 3 Oxygen <=> Protoporphyrin + 3 Hydrogen peroxide (R03222, EC 1.3.3.4). Catalysed by protoporphyrinogen/coproporphyrinogen III oxidase: hemG.
10. Protoporphyrin => Heme. Protoporphyrin + Fe2+ <=> Heme + 2 H+ (R00310, EC 4.98.1.1). Catalysed by protoporphyrin/coproporphyrin ferrochelatase: hemH.

Further reactions:
* Cob(II)yrinate a,c diamide => Adenosyl cobyrinate a,c diamide. 2 ATP + 2 Cob(II)yrinate a,c diamide + [Reduced NADPH---hemoprotein reductase] <=> 2 Triphosphate + 2 Adenosyl cobyrinate a,c diamide + [Oxidized NADPH---hemoprotein reductase] (R12184, EC 2.5.1.17). Catalysed by cob(I)alamin adenosyltransferase: I33_3426.
* Cob(I)yrinate a,c diamide => Adenosyl cobyrinate a,c diamide. Cob(I)yrinate a,c diamide + ATP <=> Adenosyl cobyrinate a,c diamide + Triphosphate (R05220, EC 2.5.1.17). Catalysed by cob(I)alamin adenosyltransferase: I33_3426.
* Uroporphyrinogen I => Coproporphyrinogen I. Uroporphyrinogen I <=> Coproporphyrinogen I + 4 CO2 (R04972, EC 4.1.1.37). Catalysed by uroporphyrinogen decarboxylase: hemE.
* Heme => Heme O. Heme + H2O + trans,trans-Farnesyl diphosphate <=> Heme O + Diphosphate (R07411, EC 2.5.1.141). Catalysed by heme o synthase: I33_1359, I33_1671.
* Heme O => Heme A. Heme O + H2O + 2 Acceptor <=> Heme A + 2 Reduced acceptor (R07412, EC 1.17.99.9). Catalysed by heme a synthase: I33_1669.
* Heme => 5-Oxo-delta-bilirubin + Fe2+. Heme + 5 Reduced acceptor + 4 Oxygen <=> 5-Oxo-delta-bilirubin + Fe2+ + Formaldehyde + 5 Acceptor + 4 H2O (R10468, EC 1.14.99.48). Catalysed by heme oxygenase (staphylobilin-producing): I33_0806.
* Cob(I)alamin => Cobamide coenzyme. ATP + Cob(I)alamin <=> Triphosphate + Cobamide coenzyme (R01492, EC 2.5.1.17). Catalysed by cob(I)alamin adenosyltransferase: I33_3426.
* Cobinamide => Adenosyl cobinamide. ATP + Cobinamide <=> Triphosphate + Adenosyl cobinamide (R07268, EC 2.5.1.17). Catalysed by cob(I)alamin adenosyltransferase: I33_3426.

Compounds on the reference map, across all species:
L-Glutamate; Heme; Glycine; L-Threonine; Cobamide coenzyme; 5-Aminolevulinate; Bilirubin; Biliverdin; Cytochrome c; Cob(II)alamin; Siroheme; Cob(I)alamin; Porphobilinogen; Aquacob(III)alamin; Hydroxymethylbilane; Uroporphyrinogen III; Protoporphyrinogen IX; Hemoglobin; Chlorophyllide; Protoporphyrin; Precorrin 2; Uroporphyrin III; 4,5-Dioxopentanoate; Cyanocobalamin; Protochlorophyllide; L-Glutamyl-tRNA(Glu); Transferrin[Fe(II)]2; Dimethylbenzimidazole; Transferrin[Fe(III)]2; (R)-1-Aminopropan-2-ol; Coproporphyrinogen III; Aminoimidazole ribotide; Magnesium protoporphyrin; (S)-4-Amino-5-oxopentanoate; D-1-Aminopropan-2-ol O-phosphate; Magnesium protoporphyrin monomethyl ester; N1-(5-Phospho-alpha-D-ribosyl)-5,6-dimethylbenzimidazole; Chlorophyll a; Chlorophyll b; Uroporphyrinogen I; Uroporphyrin I; Coproporphyrinogen I; Coproporphyrin I; Coproporphyrin III; Precorrin 3A; Cobyrinate; Cobinamide; alpha-Ribazole; Coenzyme F430; Sirohydrochlorin; Apoferritin; Apotransferrin; Oxyhemoglobin; Myoglobin; Cytochrome a; Catalase; Peroxidase; (3Z)-Phycocyanobilin; Bilirubin beta-diglucuronide; L-Urobilinogen; I-Urobilinogen; D-Urobilinogen; L-Urobilin; Urobilin; D-Urobilin; Pheophytin a; Bacteriopheophytin; (3Z)-Phycoerythrobilin; (3Z)-Phytochromobilin; Precorrin 6Y; Precorrin 6X; Hydrogenobyrinate; Precorrin 3B; Precorrin 4; Precorrin 8X; Precorrin 5; Hydrogenobyrinate a,c diamide; Cob(II)yrinate a,c diamide; Cob(I)yrinate a,c diamide; Adenosyl cobyrinate a,c diamide; Adenosyl cobyrinate hexaamide; Adenosyl cobinamide; Adenosyl cobinamide phosphate; Adenosine-GDP-cobinamide; Bacteriochlorophyll a; Bacteriochlorophyll b; Cobalt-sirohydrochlorin; Cobalt-precorrin 4; Cobalt-precorrin 6; Cobalt-dihydro-precorrin 6; Cobalt-precorrin 8; 15,16-Dihydrobiliverdin; 13(1)-Hydroxy-magnesium-protoporphyrin IX 13-monomethyl ester; 13(1)-Oxo-magnesium-protoporphyrin IX 13-monomethyl ester; Divinylprotochlorophyllide; Divinyl chlorophyllide a; Divinylchlorophyll a; Zn-Bacteriochlorophyll a; L-Threonine O-3-phosphate; Fe2+; Fe3+; Heme A; Heme O; Cobalt-precorrin 5A; Cobalt-precorrin 5B; Cobalt-precorrin 7; 7(1)-Hydroxychlorophyllide a; Chlorophyllide b; Cobalt-factor III; Pheophorbide a; Red chlorophyll catabolite; Pyropheophorbide a; Primary fluorescent chlorophyll catabolite; 7(1)-Hydroxychlorophyll a; 3-Vinylbacteriochlorophyllide a; 3-Hydroxyethylbacteriochlorophyllide a; 3-Hydroxyethylchlorophyllide a; Bacteriochlorophyllide a; Bacteriochlorophyllide b; 8-Ethyl-12-methyl-3-vinylbacteriochlorophyllide d; Bacteriochlorophyllide d; Bacteriochlorophyllide c; Bacteriochlorophyll d; Bacteriochlorophyll c; Ferritin; 5-Oxo-delta-bilirubin; Geranylgeranyl bacteriochlorophyllide a; Fe-coproporphyrin III; 8,12-Diethyl-3-vinylbacteriochlorophyllide d; 12-Ethyl-8-propyl-3-vinylbacteriochlorophyllide d; 12-Ethyl-8-isobutyl-3-vinylbacteriochlorophyllide d; 8-Ethyl-12-methylbacteriochlorophyllide d; 8,12-Diethylbacteriochlorophyllide d; 12-Ethyl-8-propylbacteriochlorophyllide d; 12-Ethyl-8-isobutylbacteriochlorophyllide d; Geranylgeranyl bacteriochlorophyllide b; Nickel-sirohydrochlorin; Nickel-sirohydrochlorin a,c-diamide; 15,17(3)-Seco-F430-17(3)-acid; Bacteriochlorophyllide e; Biliverdin-IX-delta; Biliverdin-IX-beta; 5-Hydroxybenzimidazole; 12,18-Didecarboxysiroheme; Dihydro-heme d1; Heme d1; 5-Methoxybenzimidazole; 5-Methoxy-6-methylbenzimidazole

Modules complete in this genome:
* Siroheme biosynthesis, glutamyl-tRNA => siroheme (M00846)
* Heme biosynthesis, bacteria, glutamyl-tRNA => coproporphyrin III => heme (M00926)

Related pathways:
* Purine metabolism; Alanine, aspartate and glutamate metabolism; Glycine, serine and threonine metabolism; Riboflavin metabolism
